Transport in an organism or community that the file does not name
Subsystem of P2_D12 (Mvgnu/glyclact), a genome-scale metabolic model of an organism or community that the file does not name. It holds 148 reactions and 131 genes.
The model file names no subsystems; reactions are grouped by the subsystem or pathway that their identifiers have in BiGG, VMH, KEGG or MetaCyc, so a group may be only a fragment of its pathway.

- 2 Hydroxymethyl phenol [extracellular space] + H+ [extracellular space] ⇌ 2 Hydroxymethyl phenol [cytosol] + H+ [cytosol]. 2  hydroxymethyl phenol transport inout via proton symport, no gene assigned.
- 2-Phosphoglycolate [extracellular space] + H+ [extracellular space] ⇌ 2-Phosphoglycolate [cytosol] + H+ [cytosol]. 2 Phosphoglycolate transport inout via proton symport, no gene assigned.
- 4-Hydroxy-L-threonine [extracellular space] ⇌ 4-Hydroxy-L-threonine [periplasm]. 4-hydroxy-L-threonine transport, encoded by JOLBCOOK_00818 or JOLBCOOK_01977 or JOLBCOOK_02821 or JOLBCOOK_03439.
- N-Acetyl-D-glucosamine [extracellular space] + Phosphoenolpyruvate [cytosol] → N-Acetyl-D-glucosamine 6-phosphate [cytosol] + Pyruvate [cytosol]. N-Acetyl-D-glucosamine transport via PEP:Pyr PTS, encoded by JOLBCOOK_03740.
- D-Galactose [extracellular space] + Phosphoenolpyruvate [cytosol] ⇌ D-Galactose 6-phosphate [cytosol] + Pyruvate [cytosol]. Galactose transport via PTS, encoded by JOLBCOOK_03740 and JOLBCOOK_03860.
- Lactose [extracellular space] + Phosphoenolpyruvate [cytosol] ⇌ Lactose-6-phosphate [cytosol] + Pyruvate [cytosol]. Lactose transport via PEP:Pyr PTS, encoded by JOLBCOOK_03860.
- Ala-Gln [extracellular space] + ATP [cytosol] + H2O [cytosol] → ADP [cytosol] + Ala-Gln [cytosol] + H+ [cytosol] + Phosphate [cytosol]. Dipeptide transport via ABC system ala-gln, encoded by JOLBCOOK_02291.
- L-alanylglycine [extracellular space] + ATP [cytosol] + H2O [cytosol] → ADP [cytosol] + L-alanylglycine [cytosol] + H+ [cytosol] + Phosphate [cytosol]. Dipeptide transport via ABC system ala-gly, encoded by JOLBCOOK_02291.
- Ala-His [extracellular space] + ATP [cytosol] + H2O [cytosol] → ADP [cytosol] + Ala-His [cytosol] + H+ [cytosol] + Phosphate [cytosol]. Dipeptide transport via ABC system ala-his, encoded by JOLBCOOK_02291.
- Ala-Leu [extracellular space] + ATP [cytosol] + H2O [cytosol] → ADP [cytosol] + Ala-Leu [cytosol] + H+ [cytosol] + Phosphate [cytosol]. Dipeptide transport via ABC system ala-leu, encoded by JOLBCOOK_02291.
- Ala-L-Thr-L [extracellular space] + ATP [cytosol] + H2O [cytosol] → ADP [cytosol] + Ala-L-Thr-L [cytosol] + H+ [cytosol] + Phosphate [cytosol]. Dipeptide transport via ABC system ala-thr, encoded by JOLBCOOK_02291.
- L-Alanine [extracellular space] + ATP [cytosol] + H2O [cytosol] → ADP [cytosol] + L-Alanine [cytosol] + H+ [cytosol] + Phosphate [cytosol]. L-alanine transport via ABC system, encoded by JOLBCOOK_02536 or JOLBCOOK_02564 or JOLBCOOK_03498.
- Arbutin [extracellular space] + Phosphoenolpyruvate [cytosol] → Arbutin 6-phosphate [cytosol] + Pyruvate [cytosol]. Arbutin transport via PEPPyr PTS, encoded by JOLBCOOK_03740 or (JOLBCOOK_02603 and JOLBCOOK_03740).
- L-Arabinose [extracellular space] + H+ [extracellular space] → L-Arabinose [cytosol] + H+ [cytosol]. L-arabinose transport via proton symport, encoded by JOLBCOOK_01489.
- L-Ascorbate [extracellular space] + Phosphoenolpyruvate [cytosol] → L-ascorbate-6-phosphate [cytosol] + Pyruvate [cytosol]. L-ascorbate transport via PEP:Pyr PTS, encoded by JOLBCOOK_02103 and JOLBCOOK_02104 and JOLBCOOK_03740.
- L-Aspartate [extracellular space] + ATP [cytosol] + H2O [cytosol] → ADP [cytosol] + L-Aspartate [cytosol] + H+ [cytosol] + Phosphate [cytosol]. L-aspartate transport via ABC system (EC 3.6.3.21), encoded by JOLBCOOK_02536 or JOLBCOOK_02564 or JOLBCOOK_03498 or (JOLBCOOK_01048 and JOLBCOOK_02564).
- ATP [cytosol] + Butanesulfonate [extracellular space] + H2O [cytosol] → ADP [cytosol] + Butanesulfonate [cytosol] + H+ [cytosol] + Phosphate [cytosol]. Butanesulfonate transport via ABC system, no gene assigned.
- ATP [cytosol] + Calcium [cytosol] + H2O [cytosol] → ADP [cytosol] + Calcium [extracellular space] + H+ [cytosol] + Phosphate [cytosol]. Calcium efflux  via ABC system (EC 3.6.3.8), encoded by JOLBCOOK_01592.
- ATP [cytosol] + Choline sulfate [extracellular space] + H2O [cytosol] → ADP [cytosol] + Choline sulfate [cytosol] + H+ [cytosol] + Phosphate [cytosol]. Choline sulfate transport in via ABC system, no gene assigned.
- ATP [cytosol] + Chsterol c [extracellular space] + H2O [cytosol] → ADP [cytosol] + Chsterol c [cytosol] + H+ [cytosol] + Phosphate [cytosol]. MNXR1163, no gene assigned.
- Chromate [cytosol] + H+ [extracellular space] → Chromate [extracellular space] + H+ [cytosol]. Chromate transport out via proton antiport, encoded by JOLBCOOK_00754.
- Cytosine [extracellular space] + H+ [extracellular space] → Cytosine [cytosol] + H+ [cytosol]. Cytosine transport in via proton symport, encoded by JOLBCOOK_02327.
- ATP [cytosol] + L-Cysteine [extracellular space] + H2O [cytosol] → ADP [cytosol] + L-Cysteine [cytosol] + H+ [cytosol] + Phosphate [cytosol]. L-cysteine transport via ABC system (EC 3.6.3.21), encoded by JOLBCOOK_02536 or JOLBCOOK_02564 or JOLBCOOK_03498 or (JOLBCOOK_01049 and JOLBCOOK_04085).
- Cytidine [extracellular space] + H+ [extracellular space] → Cytidine [cytosol] + H+ [cytosol]. Cytidine transport in via proton symport, encoded by JOLBCOOK_00445.
- Chloride [extracellular space] ⇌ Chloride [cytosol]. Major Facilitator(MFS) TCDB:2.A.1.14.6, encoded by JOLBCOOK_00710.
- ATP [cytosol] + Copper [extracellular space] + H2O [cytosol] → ADP [cytosol] + Copper [cytosol] + H+ [cytosol] + Phosphate [cytosol]. Copper transport via ABC system (EC 3.6.3.4), no gene assigned.
- D-Alanine [extracellular space] + H+ [extracellular space] → D-Alanine [cytosol] + H+ [cytosol]. D-alanine transport via proton symport, encoded by JOLBCOOK_01578.
- Dodecanoate (n-C12:0) [periplasm] + H+ [periplasm] → Dodecanoate (n-C12:0) [cytosol] + H+ [cytosol]. Dodecanoate transport via proton symport, encoded by JOLBCOOK_02160.
- Ala L asp L [extracellular space] + ATP [cytosol] + H2O [cytosol] → ADP [cytosol] + Ala L asp L [cytosol] + H+ [cytosol] + Phosphate [cytosol]. Dipeptide transport via ABC system  ala asp, encoded by JOLBCOOK_02291 or (JOLBCOOK_02598 and JOLBCOOK_02599).
- ATP [cytosol] + Gly glu L [extracellular space] + H2O [cytosol] → ADP [cytosol] + Gly glu L [cytosol] + H+ [cytosol] + Phosphate [cytosol]. Dipeptide transport via ABC system  gly glu, encoded by JOLBCOOK_02291 or (JOLBCOOK_02598 and JOLBCOOK_02599).
- ATP [cytosol] + H2O [cytosol] + Met L ala L C8H16N2O3S [extracellular space] → ADP [cytosol] + H+ [cytosol] + Met L ala L C8H16N2O3S [cytosol] + Phosphate [cytosol]. Dipeptide transport via ABC system  met ala, encoded by JOLBCOOK_02291 or (JOLBCOOK_02598 and JOLBCOOK_02599).
- ATP [cytosol] + Gly asp L [extracellular space] + H2O [cytosol] → ADP [cytosol] + Gly asp L [cytosol] + H+ [cytosol] + Phosphate [cytosol]. Dipeptide transport via ABC system  gly asp, encoded by JOLBCOOK_02291 or (JOLBCOOK_02598 and JOLBCOOK_02599).
- ATP [cytosol] + Gly pro L C7H12N2O3 [extracellular space] + H2O [cytosol] → ADP [cytosol] + Gly pro L C7H12N2O3 [cytosol] + H+ [cytosol] + Phosphate [cytosol]. Dipeptide transport via ABC system  gly pro L, encoded by JOLBCOOK_02291 or (JOLBCOOK_02598 and JOLBCOOK_02599).
- ATP [cytosol] + Cys Gly [extracellular space] + H2O [cytosol] → ADP [cytosol] + Cys Gly [cytosol] + H+ [cytosol] + Phosphate [cytosol]. Dipeptide transport via ABC system  cgly, encoded by JOLBCOOK_02291 or (JOLBCOOK_02598 and JOLBCOOK_02599).
- Ala L glu L [extracellular space] + ATP [cytosol] + H2O [cytosol] → ADP [cytosol] + Ala L glu L [cytosol] + H+ [cytosol] + Phosphate [cytosol]. Dipeptide transport via ABC system  ala glu, encoded by JOLBCOOK_02291 or (JOLBCOOK_02598 and JOLBCOOK_02599).
- ATP [cytosol] + Gly asn L [extracellular space] + H2O [cytosol] → ADP [cytosol] + Gly asn L [cytosol] + H+ [cytosol] + Phosphate [cytosol]. Dipeptide transport via ABC system  gly asn, encoded by JOLBCOOK_02291 or (JOLBCOOK_02598 and JOLBCOOK_02599).
- 1-deoxy-D-xylulose [extracellular space] ⇌ 1-deoxy-D-xylulose [periplasm]. 1-deoxy-d-xyluose transport, encoded by JOLBCOOK_00818 or JOLBCOOK_01977 or JOLBCOOK_02821 or JOLBCOOK_03439.
- ATP [cytosol] + Fe2+ [extracellular space] + H2O [cytosol] → ADP [cytosol] + Fe2+ [cytosol] + H+ [cytosol] + Phosphate [cytosol]. Iron (II) transport via ABC system, encoded by JOLBCOOK_03654 or (JOLBCOOK_02248 and JOLBCOOK_03654).
- ATP [cytosol] + Iron (Fe3+) [extracellular space] + H2O [cytosol] → ADP [cytosol] + Iron (Fe3+) [cytosol] + H+ [cytosol] + Phosphate [cytosol]. Iron (III) transport via ABC system (EC 3.6.3.30), encoded by JOLBCOOK_00455 or JOLBCOOK_03244.
- Iron (Fe3+) [extracellular space] ⇌ Iron (Fe3+) [cytosol]. Ferric iron uptake, plasma membrane, encoded by JOLBCOOK_00676 or JOLBCOOK_00677.
- Formate [extracellular space] + H+ [extracellular space] → Formate [cytosol] + H+ [cytosol]. Formate transport in via proton symport, encoded by JOLBCOOK_04557.
- D-Fructose [extracellular space] + Phosphoenolpyruvate [cytosol] → D-Fructose 1-phosphate [cytosol] + Pyruvate [cytosol]. D-fructose transport via PEP:Pyr PTS, encoded by JOLBCOOK_03740 or JOLBCOOK_03745 or (JOLBCOOK_03307 and JOLBCOOK_03740) or (JOLBCOOK_03741 and JOLBCOOK_03742).
- Galactitol [extracellular space] + Phosphoenolpyruvate [cytosol] → Galactitol 1-phosphate [cytosol] + Pyruvate [cytosol]. Galactitol transport via PEP:Pyr PTS, encoded by JOLBCOOK_03740.
- D-Galacturonate [extracellular space] + H+ [extracellular space] → D-Galacturonate [cytosol] + H+ [cytosol]. D-galacturonate transport via proton symport, reversible, encoded by JOLBCOOK_02200 or JOLBCOOK_03623.
- D-Galactose [extracellular space] + H+ [extracellular space] → D-Galactose [cytosol] + H+ [cytosol]. D galactose transport in via proton symport, encoded by JOLBCOOK_03403.
- D-Glucosamine [extracellular space] + Phosphoenolpyruvate [cytosol] → D-Glucosamine 6-phosphate [cytosol] + Pyruvate [cytosol]. D-glucosamine transport via PEP:Pyr PTS, encoded by JOLBCOOK_03377 or JOLBCOOK_03740.
- ATP [cytosol] + Gamma-butyrobetaine [extracellular space] + H2O [cytosol] → ADP [cytosol] + Gamma-butyrobetaine [cytosol] + H+ [cytosol] + Phosphate [cytosol]. Gamma butyrobetaine transport in via ABC system, no gene assigned.
- D-Glucuronate [extracellular space] + H+ [extracellular space] → D-Glucuronate [cytosol] + H+ [cytosol]. D-glucuronate transport via proton symport, reversible, encoded by JOLBCOOK_02200 or JOLBCOOK_03623.
- ATP [cytosol] + D-Glucose [extracellular space] + H2O [cytosol] → ADP [cytosol] + D-Glucose [cytosol] + H+ [cytosol] + Phosphate [cytosol]. D-glucose transport via ABC system (EC 3.6.3.17), encoded by (JOLBCOOK_00558 and JOLBCOOK_00559) or (JOLBCOOK_00559 and JOLBCOOK_00606) or (JOLBCOOK_00387 and JOLBCOOK_00559 and JOLBCOOK_00606).
- D-Glucose [extracellular space] + Phosphoenolpyruvate [cytosol] → D-Glucose 6-phosphate [cytosol] + Pyruvate [cytosol]. D-glucose transport via PEP:Pyr PTS, encoded by JOLBCOOK_03377 or JOLBCOOK_03740 or (JOLBCOOK_02996 and JOLBCOOK_03740).
- ATP [cytosol] + L-Glutamine [extracellular space] + H2O [cytosol] → ADP [cytosol] + L-Glutamine [cytosol] + H+ [cytosol] + Phosphate [cytosol]. L-glutamine transport via ABC system (EC 3.6.3.21), encoded by JOLBCOOK_01793 or JOLBCOOK_02536 or JOLBCOOK_02564 or JOLBCOOK_03498 or (JOLBCOOK_01048 and JOLBCOOK_02564) or (JOLBCOOK_02536 and JOLBCOOK_02565) or (JOLBCOOK_00417 and JOLBCOOK_00420 and JOLBCOOK_01048 and JOLBCOOK_04083).
- ATP [cytosol] + L-Glutamate [extracellular space] + H2O [cytosol] → ADP [cytosol] + L-Glutamate [cytosol] + H+ [cytosol] + Phosphate [cytosol]. L-glutamate transport via ABC system (EC 3.6.3.21), encoded by JOLBCOOK_02536 or JOLBCOOK_02564 or JOLBCOOK_03498 or (JOLBCOOK_01048 and JOLBCOOK_02564) or (JOLBCOOK_02536 and JOLBCOOK_02564).
- L-Glutamate [extracellular space] + Sodium [extracellular space] → L-Glutamate [cytosol] + Sodium [cytosol]. Na+/glutamate symport, encoded by JOLBCOOK_01670.
- Glycerol 3-phosphate [extracellular space] + H+ [extracellular space] → Glycerol 3-phosphate [cytosol] + H+ [cytosol]. Glycerol 3 phosphate transport in via proton symport, encoded by JOLBCOOK_00458.
- ATP [cytosol] + Glycerol 3-phosphate [extracellular space] + H2O [cytosol] → ADP [cytosol] + Glycerol 3-phosphate [cytosol] + H+ [cytosol] + Phosphate [cytosol]. Sn-Glycerol 3-phosphate transport via ABC system (EC 3.6.3.20), encoded by (JOLBCOOK_00386 and JOLBCOOK_00605) or (JOLBCOOK_00603 and JOLBCOOK_00606).
- Glycerol 3-phosphate [extracellular space] + Phosphate [cytosol] → Glycerol 3-phosphate [cytosol] + Phosphate [extracellular space]. Glycerol-3-phosphate : phosphate antiporter, encoded by JOLBCOOK_00458.
- ATP [cytosol] + Gly-Cys [extracellular space] + H2O [cytosol] → ADP [cytosol] + Gly-Cys [cytosol] + Phosphate [cytosol]. Gly-Cys ABC transporters, encoded by JOLBCOOK_02291.
- ATP [cytosol] + Gly-Gln [extracellular space] + H2O [cytosol] → ADP [cytosol] + Gly-Gln [cytosol] + H+ [cytosol] + Phosphate [cytosol]. Dipeptide transport via ABC system gly-gln, encoded by JOLBCOOK_02291.
- ATP [cytosol] + Glycine-glycine-glutamine tripeptide [extracellular space] + H2O [cytosol] → ADP [cytosol] + Glycine-glycine-glutamine tripeptide [cytosol] + H+ [cytosol] + Phosphate [cytosol]. Tripeptide transport, encoded by JOLBCOOK_02291.
- ATP [cytosol] + Gly-Leu [extracellular space] + H2O [cytosol] → ADP [cytosol] + Gly-Leu [cytosol] + Phosphate [cytosol]. Gly-Leu ABC transporters, encoded by JOLBCOOK_02291.
- ATP [cytosol] + Gly-Met [extracellular space] + H2O [cytosol] → ADP [cytosol] + Gly-Met [cytosol] + H+ [cytosol] + Phosphate [cytosol]. Dipeptide transport via ABC system gly-met, encoded by JOLBCOOK_02291.
- ATP [cytosol] + Gly-Phe [extracellular space] + H2O [cytosol] → ADP [cytosol] + Gly-Phe [cytosol] + Phosphate [cytosol]. Gly-Phe ABC transporters, encoded by JOLBCOOK_02291.
- ATP [cytosol] + Gly-Tyr [extracellular space] + H2O [cytosol] → ADP [cytosol] + Gly-Tyr [cytosol] + Phosphate [cytosol]. Gly-Try ABC transporters, encoded by JOLBCOOK_02291.
- ATP [cytosol] + Glycine [periplasm] + H2O [cytosol] → ADP [cytosol] + Glycine [cytosol] + H+ [cytosol] + Phosphate [cytosol]. Glycine transport via ABC system, encoded by JOLBCOOK_03257 and JOLBCOOK_03258 and JOLBCOOK_03259 and JOLBCOOK_03260.
- ATP [cytosol] + Reduced glutathione [extracellular space] + H2O [cytosol] → ADP [cytosol] + Reduced glutathione [cytosol] + H+ [cytosol] + Phosphate [cytosol]. Glutathione transport, encoded by JOLBCOOK_01931 or (JOLBCOOK_01048 and JOLBCOOK_01049) or (JOLBCOOK_01049 and JOLBCOOK_04085) or (JOLBCOOK_01931 and JOLBCOOK_02512) or (JOLBCOOK_01931 and JOLBCOOK_02597) or (JOLBCOOK_01931 and JOLBCOOK_02512 and JOLBCOOK_02597).
- L-gulonate [extracellular space] ⇌ L-gulonate [periplasm]. L-gulonate transport, encoded by JOLBCOOK_00818 or JOLBCOOK_01977 or JOLBCOOK_02821 or JOLBCOOK_03439.
- H+ [periplasm] + Hexadecanoate (n-C16:0) [periplasm] → H+ [cytosol] + Hexadecanoate (n-C16:0) [cytosol]. Hexadecanoate transport via proton symport, encoded by JOLBCOOK_02149.
- ATP [cytosol] + H2O [cytosol] + L-Histidine [extracellular space] → ADP [cytosol] + H+ [cytosol] + L-Histidine [cytosol] + Phosphate [cytosol]. L-histidine transport via ABC system (EC 3.6.3.21), encoded by JOLBCOOK_01048 or JOLBCOOK_02053 or JOLBCOOK_02536 or JOLBCOOK_02564 or JOLBCOOK_03498.
- 4-Amino-5-hydroxymethyl-2-methylpyrimidine [extracellular space] + ATP [cytosol] + H2O [cytosol] → 4-Amino-5-hydroxymethyl-2-methylpyrimidine [cytosol] + ADP [cytosol] + H+ [cytosol] + Phosphate [cytosol]. Hydroxymethl pyrimidine phosphate ABC transport, encoded by JOLBCOOK_02944.
- H+ [extracellular space] + Hydroquinone [extracellular space] ⇌ H+ [cytosol] + Hydroquinone [cytosol]. Hydroquinone transport inout via proton symport, no gene assigned.
- ATP [cytosol] + H2O [cytosol] + L-Isoleucine [extracellular space] → ADP [cytosol] + H+ [cytosol] + L-Isoleucine [cytosol] + Phosphate [cytosol]. L-isoleucine transport via ABC system, encoded by JOLBCOOK_02536 or JOLBCOOK_02564 or JOLBCOOK_03498.
- H+ [extracellular space] + L-Isoleucine [extracellular space] → H+ [cytosol] + L-Isoleucine [cytosol]. L isoleucine reversible transport via proton symport, encoded by JOLBCOOK_01412.
- ATP [cytosol] + H2O [cytosol] + Myo-Inositol [extracellular space] → ADP [cytosol] + H+ [cytosol] + Myo-Inositol [cytosol] + Phosphate [cytosol]. Inositol transport in via ABC transport, encoded by JOLBCOOK_00560 and JOLBCOOK_00606.
- H+ [extracellular space] + Myo-Inositol [extracellular space] → H+ [cytosol] + Myo-Inositol [cytosol]. Inositol transport in via proton symport, encoded by JOLBCOOK_00608 or JOLBCOOK_02628.
- ATP [cytosol] + H2O [cytosol] + Potassium [extracellular space] → ADP [cytosol] + H+ [cytosol] + Potassium [cytosol] + Phosphate [cytosol]. Potassium ABC transporter (EC 3.6.3.10, 3.6.3.12), no gene assigned.
- Potassium [extracellular space] ⇌ Potassium [cytosol]. Potassium transport via uniport (facilitated diffusion), encoded by JOLBCOOK_00326.
- ATP [cytosol] + H2O [cytosol] + Lactose [extracellular space] → ADP [cytosol] + H+ [cytosol] + Lactose [cytosol] + Phosphate [cytosol]. Lactose transport via ABC system (import), encoded by JOLBCOOK_00558 and JOLBCOOK_00559.
- ATP [cytosol] + H2O [cytosol] + L-Leucine [extracellular space] → ADP [cytosol] + H+ [cytosol] + L-Leucine [cytosol] + Phosphate [cytosol]. L-leucine transport via ABC system, encoded by JOLBCOOK_02536 or JOLBCOOK_02564 or JOLBCOOK_03498.
- L-Leucine [periplasm] + Sodium [periplasm] ⇌ L-Leucine [cytosol] + Sodium [cytosol]. L-leucine transport in via sodium symport, encoded by JOLBCOOK_01245.
- H+ [extracellular space] + L-Leucine [extracellular space] → H+ [cytosol] + L-Leucine [cytosol]. L leucine reversible transport via proton symport, encoded by JOLBCOOK_01412.
- ATP [cytosol] + H2O [cytosol] + Lysine-glutamine-glycine tripeptide [extracellular space] → ADP [cytosol] + H+ [cytosol] + Lysine-glutamine-glycine tripeptide [cytosol] + Phosphate [cytosol]. Tripeptide transport, encoded by JOLBCOOK_02291.
- H+ [extracellular space] + L-Lysine [cytosol] → H+ [cytosol] + L-Lysine [extracellular space]. L lysine transport out via proton antiport reversible, encoded by JOLBCOOK_03245.
- ATP [cytosol] + H2O [cytosol] + Maltoheptaose [extracellular space] → ADP [cytosol] + H+ [cytosol] + Maltoheptaose [cytosol] + Phosphate [cytosol]. MALTHPabc, encoded by JOLBCOOK_00387 and JOLBCOOK_00559 and JOLBCOOK_00606.
- ATP [cytosol] + H2O [cytosol] + Maltohexaose [extracellular space] → ADP [cytosol] + H+ [cytosol] + Maltohexaose [cytosol] + Phosphate [cytosol]. Maltohexaose transport via ABC system, encoded by JOLBCOOK_00387 and JOLBCOOK_00562.
- ATP [cytosol] + H2O [cytosol] + Maltotriose [extracellular space] → ADP [cytosol] + H+ [cytosol] + Maltotriose [cytosol] + Phosphate [cytosol]. Maltotriose transport via ABC system (EC 3.6.3), encoded by JOLBCOOK_00387 and JOLBCOOK_00562.
- ATP [cytosol] + H2O [cytosol] + Maltose [extracellular space] → ADP [cytosol] + H+ [cytosol] + Maltose [cytosol] + Phosphate [cytosol]. Maltose transport via ABC system (EC 3.6.3.19), encoded by JOLBCOOK_00386 or JOLBCOOK_00387 or JOLBCOOK_00562 or (JOLBCOOK_00558 and JOLBCOOK_00559) or (JOLBCOOK_00559 and JOLBCOOK_00606) or (JOLBCOOK_00024 and JOLBCOOK_00025 and JOLBCOOK_00026) or (JOLBCOOK_00387 and JOLBCOOK_00559 and JOLBCOOK_00606).
- Maltose [extracellular space] + Phosphoenolpyruvate [cytosol] → Maltose 6'-phosphate [cytosol] + Pyruvate [cytosol]. Maltose transport via PEP:Pyr PTS, encoded by JOLBCOOK_03740 or (JOLBCOOK_02996 and JOLBCOOK_03740).
- H+ [extracellular space] + D-Mannose 1-phosphate [extracellular space] ⇌ H+ [cytosol] + D-Mannose 1-phosphate [cytosol]. MAN1P transport inout via proton symport, no gene assigned.
- D-Mannose [extracellular space] + Phosphoenolpyruvate [cytosol] → D-Mannose 6-phosphate [cytosol] + Pyruvate [cytosol]. D-mannose transport via PEP:Pyr PTS, encoded by JOLBCOOK_03740 or (JOLBCOOK_03307 and JOLBCOOK_03745) or (JOLBCOOK_03740 and JOLBCOOK_03745).
- ATP [cytosol] + H2O [cytosol] + D-Methionine [extracellular space] → ADP [cytosol] + H+ [cytosol] + D-Methionine [cytosol] + Phosphate [cytosol]. D-methionine transport via ABC system, encoded by JOLBCOOK_00880 or JOLBCOOK_00881 or JOLBCOOK_03766 or (JOLBCOOK_03495 and JOLBCOOK_03496 and JOLBCOOK_03497).
- ATP [cytosol] + H2O [cytosol] + L methionine R oxide [extracellular space] → ADP [cytosol] + H+ [cytosol] + L methionine R oxide [cytosol] + Phosphate [cytosol]. L methionine R oxide transport via ABC system, encoded by JOLBCOOK_00880 or (JOLBCOOK_03495 and JOLBCOOK_03496 and JOLBCOOK_03497).
- ATP [cytosol] + H2O [cytosol] + L Methionine S oxide [extracellular space] → ADP [cytosol] + H+ [cytosol] + L Methionine S oxide [cytosol] + Phosphate [cytosol]. L methionine S oxide transport via ABC system, encoded by JOLBCOOK_00880 or (JOLBCOOK_03495 and JOLBCOOK_03496 and JOLBCOOK_03497).
- ATP [cytosol] + H2O [cytosol] + L-Methionine [extracellular space] → ADP [cytosol] + H+ [cytosol] + L-Methionine [cytosol] + Phosphate [cytosol]. L-methionine transport via ABC system, encoded by JOLBCOOK_00879 or JOLBCOOK_00880 or JOLBCOOK_00881 or JOLBCOOK_02536 or JOLBCOOK_02564 or JOLBCOOK_03498 or JOLBCOOK_03766 or (JOLBCOOK_03495 and JOLBCOOK_03496 and JOLBCOOK_03497).
- Magnesium [cytosol] ⇌ Magnesium [extracellular space]. Magnesium transport in/out via permease (no H+), encoded by JOLBCOOK_00349.
- D-Mannitol [extracellular space] + Phosphoenolpyruvate [cytosol] → D-Mannitol 1-phosphate [cytosol] + Pyruvate [cytosol]. Mannitol transport via PEP:Pyr PTS, encoded by JOLBCOOK_03740 or (JOLBCOOK_03304 and JOLBCOOK_03740).
- ATP [cytosol] + H2O [cytosol] + Manganese [extracellular space] → ADP [cytosol] + H+ [cytosol] + Manganese [cytosol] + Phosphate [cytosol]. Manganese transport via ABC system (EC 3.6.3.35), encoded by JOLBCOOK_03225 or (JOLBCOOK_01181 and JOLBCOOK_01183) or (JOLBCOOK_01182 and JOLBCOOK_01183).
- 4 H+ [cytosol] + Sodium [cytosol] + Nicotinamide adenine dinucleotide - reduced [cytosol] + Ubiquinone-8 [cytosol] → 3 H+ [periplasm] + Sodium [periplasm] + Nicotinamide adenine dinucleotide [cytosol] + Ubiquinol-8 [cytosol]. NADH: quinone oxidoreductas, NQR-type, encoded by JOLBCOOK_00374.
- ATP [cytosol] + H2O [cytosol] + Nickel [extracellular space] → ADP [cytosol] + H+ [cytosol] + Nickel [cytosol] + Phosphate [cytosol]. Nickel transport via ABC system (EC 3.6.3.24), encoded by JOLBCOOK_01928 or JOLBCOOK_03414.
- H+ [periplasm] + Octadecanoate (n-C18:0) [periplasm] → H+ [cytosol] + Octadecanoate (n-C18:0) [cytosol]. Octadecanoate transport via proton symport, encoded by JOLBCOOK_02150.
- H+ [periplasm] + Octadecenoate (n-C18:1) [periplasm] → H+ [cytosol] + Octadecenoate (n-C18:1) [cytosol]. Octadecenoate transport via proton symport, encoded by JOLBCOOK_02150.
- 3 Sodium [extracellular space] + Phosphate [extracellular space] → 3 Sodium [cytosol] + Phosphate [cytosol]. Phosphate transport in/out via three Na+ symporter, encoded by JOLBCOOK_03291.
- ATP [cytosol] + H2O [cytosol] + Proline-histidine-glutamine tripeptide [extracellular space] → ADP [cytosol] + H+ [cytosol] + Phosphate [cytosol] + Proline-histidine-glutamine tripeptide [cytosol]. Tripeptide Opp3 transport, encoded by JOLBCOOK_02599 and JOLBCOOK_02688.
- ATP [cytosol] + H2O [cytosol] + L-Proline [extracellular space] → ADP [cytosol] + H+ [cytosol] + Phosphate [cytosol] + L-Proline [cytosol]. L-proline transport via ABC system, encoded by JOLBCOOK_02536 or JOLBCOOK_02564 or JOLBCOOK_03498 or JOLBCOOK_03548.
- ATP [cytosol] + H2O [cytosol] + Putrescine [extracellular space] → ADP [cytosol] + H+ [cytosol] + Phosphate [cytosol] + Putrescine [cytosol]. Putrescine transport via ABC system (EC 3.6.3.31), encoded by JOLBCOOK_00006 or JOLBCOOK_00396 or JOLBCOOK_00455 or JOLBCOOK_02721 or JOLBCOOK_03193 or (JOLBCOOK_00006 and JOLBCOOK_03192).
- H+ [extracellular space] + Raffinose [extracellular space] → H+ [cytosol] + Raffinose [cytosol]. Raffinose transport in via proton symport, no gene assigned.
- ATP [cytosol] + H2O [cytosol] + L-Rhamnose [extracellular space] → ADP [cytosol] + H+ [cytosol] + Phosphate [cytosol] + L-Rhamnose [cytosol]. L-rhamnose transport (ATP-dependent), encoded by JOLBCOOK_02598 and JOLBCOOK_02599 and JOLBCOOK_02600.
- Phosphoenolpyruvate [cytosol] + Salicin [extracellular space] → Pyruvate [cytosol] + Salicin 6-phosphate [cytosol]. Salicin transport via PEP:Pyr PTS, encoded by JOLBCOOK_03740 or (JOLBCOOK_02603 and JOLBCOOK_03740).
- ATP [cytosol] + H2O [cytosol] + Serine-glutamine-glycine tripeptide [extracellular space] → ADP [cytosol] + H+ [cytosol] + Phosphate [cytosol] + Serine-glutamine-glycine tripeptide [cytosol]. Tripeptide transport, encoded by JOLBCOOK_02291 or (JOLBCOOK_02599 and JOLBCOOK_02688).
- H+ [extracellular space] + Shikimate [extracellular space] → H+ [cytosol] + Shikimate [cytosol]. SKMt2, encoded by JOLBCOOK_02343.
- H+ [extracellular space] + Sulfate [extracellular space] → H+ [cytosol] + Sulfate [cytosol]. Sulfate transport in via proton symport, encoded by JOLBCOOK_00454.
- ATP [cytosol] + H2O [cytosol] + Spermidine [extracellular space] → ADP [cytosol] + H+ [cytosol] + Phosphate [cytosol] + Spermidine [cytosol]. Spermidine transport via ABC system (EC 3.6.3.31), encoded by JOLBCOOK_00455 or (JOLBCOOK_00006 and JOLBCOOK_03192).
- Staphyloferrin B [cytosol] → Staphyloferrin B [extracellular space]. STFRNBt, encoded by JOLBCOOK_01844.
- ATP [cytosol] + H2O [cytosol] + Sucrose [periplasm] → ADP [cytosol] + H+ [cytosol] + Phosphate [cytosol] + Sucrose [cytosol]. Sucrose ABC transporter (periplasm), encoded by JOLBCOOK_00388.
- Phosphoenolpyruvate [cytosol] + Sucrose [extracellular space] → Pyruvate [cytosol] + Sucrose 6-phosphate [cytosol]. Sucrose transport via PEP:Pyr PTS, encoded by JOLBCOOK_03740 or (JOLBCOOK_01278 and JOLBCOOK_03740).
- ATP [cytosol] + H2O [cytosol] + Sulfate [extracellular space] → ADP [cytosol] + H+ [cytosol] + Phosphate [cytosol] + Sulfate [cytosol]. Sulfate transport via ABC system (EC 3.6.3.25), encoded by JOLBCOOK_00455 or JOLBCOOK_02757 or (JOLBCOOK_02757 and JOLBCOOK_03192) or (JOLBCOOK_02757 and JOLBCOOK_03243) or (JOLBCOOK_02757 and JOLBCOOK_03192 and JOLBCOOK_03243).
- Sulfur [extracellular space] ⇌ Sulfur [cytosol]. Sulfur diffusion, spontaneous (no gene).
- ATP [cytosol] + H2O [cytosol] + Taurine [extracellular space] → ADP [cytosol] + H+ [cytosol] + Phosphate [cytosol] + Taurine [cytosol]. Taurine transport via ABC system (EC 3.6.3.36), encoded by JOLBCOOK_00508 and JOLBCOOK_01252.
- H+ [extracellular space] + Thymidine [extracellular space] → H+ [cytosol] + Thymidine [cytosol]. Thymidine transport in via proton symport, encoded by JOLBCOOK_00445.
- ATP [cytosol] + H2O [cytosol] + Thiamin [extracellular space] → ADP [cytosol] + H+ [cytosol] + Phosphate [cytosol] + Thiamin [cytosol]. Thiamine transport via ABC system, encoded by JOLBCOOK_02944.
- ATP [cytosol] + H2O [cytosol] + Trehalose [extracellular space] → ADP [cytosol] + H+ [cytosol] + Phosphate [cytosol] + Trehalose [cytosol]. Trehalose  transport via ABC system, encoded by JOLBCOOK_00387 and JOLBCOOK_00559 and JOLBCOOK_00606.
- Phosphoenolpyruvate [cytosol] + Trehalose [extracellular space] → Pyruvate [cytosol] + Alpha,alpha'-Trehalose 6-phosphate [cytosol]. Trehalose transport via PEP:Pyr PTS (EC 2.7.1.69), encoded by JOLBCOOK_03740 or JOLBCOOK_04010.
- ATP [cytosol] + H2O [cytosol] + Thiosulfate [extracellular space] → ADP [cytosol] + H+ [cytosol] + Phosphate [cytosol] + Thiosulfate [cytosol]. Thiosulfate transport via ABC system (EC 3.6.3.25), encoded by JOLBCOOK_02757 or (JOLBCOOK_02757 and JOLBCOOK_03192) or (JOLBCOOK_02757 and JOLBCOOK_03243) or (JOLBCOOK_02757 and JOLBCOOK_03192 and JOLBCOOK_03243).
- H+ [periplasm] + Tetradecanoate (n-C14:0) [periplasm] → H+ [cytosol] + Tetradecanoate (n-C14:0) [cytosol]. Tetradecanoate transport via proton symport, encoded by JOLBCOOK_02160.
- H+ [extracellular space] + Tetracycline [cytosol] → H+ [cytosol] + Tetracycline [extracellular space]. Tetracyline/H+ Antiport, encoded by JOLBCOOK_02323.
- ATP [cytosol] + H2O [cytosol] + L-Valine [extracellular space] → ADP [cytosol] + H+ [cytosol] + Phosphate [cytosol] + L-Valine [cytosol]. L-valine transport via ABC system, encoded by JOLBCOOK_02536 or JOLBCOOK_02564 or JOLBCOOK_03498.
- H+ [extracellular space] + L-Valine [extracellular space] → H+ [cytosol] + L-Valine [cytosol]. L valine reversible transport via proton symport, encoded by JOLBCOOK_01412.
- ATP [cytosol] + H2O [cytosol] + Xylobiose [extracellular space] → ADP [cytosol] + H+ [cytosol] + Phosphate [cytosol] + Xylobiose [cytosol]. Xylobiose ABC transport, no gene assigned.
- ATP [cytosol] + H2O [cytosol] + D-Xylose [extracellular space] → ADP [cytosol] + H+ [cytosol] + Phosphate [cytosol] + D-Xylose [cytosol]. D-xylose transport via ABC system, encoded by (JOLBCOOK_02667 and JOLBCOOK_02668) or (JOLBCOOK_02597 and JOLBCOOK_02598 and JOLBCOOK_02599 and JOLBCOOK_02600).
- H+ [extracellular space] + D-Xylose [extracellular space] → H+ [cytosol] + D-Xylose [cytosol]. D-xylose transport in via proton symport, encoded by JOLBCOOK_01996.
- ATP [cytosol] + H2O [cytosol] + Zinc [extracellular space] → ADP [cytosol] + H+ [cytosol] + Phosphate [cytosol] + Zinc [cytosol]. Zinc transport via ABC system (EC 3.6.3.5), encoded by JOLBCOOK_01928 or JOLBCOOK_03548.
- R Acetoin [extracellular space] + ATP [cytosol] + H2O [cytosol] → R Acetoin [cytosol] + ADP [cytosol] + H+ [cytosol] + Phosphate [cytosol]. Acetoin transport via ABC system, encoded by JOLBCOOK_01794 or (JOLBCOOK_01793 and JOLBCOOK_01794).
- R Acetoin [cytosol] + ATP [cytosol] + H2O [cytosol] → R Acetoin [extracellular space] + ADP [cytosol] + H+ [cytosol] + Phosphate [cytosol]. Acetoin efflux  via ABC system, encoded by JOLBCOOK_01793 and JOLBCOOK_01794.
- Acetate [extracellular space] + Citrate [cytosol] → Acetate [cytosol] + Citrate [extracellular space]. Citrate transport via acetate antiport, encoded by JOLBCOOK_03970.
- ATP [cytosol] + 2 Citrate [extracellular space] + Iron (Fe3+) [extracellular space] + H2O [cytosol] → ADP [cytosol] + 2 Citrate [cytosol] + Iron (Fe3+) [cytosol] + H+ [cytosol] + Phosphate [cytosol]. Iron  III  dicitrate transport via ABC system, encoded by JOLBCOOK_02625 or JOLBCOOK_02626 or JOLBCOOK_02627 or (JOLBCOOK_02625 and JOLBCOOK_02626) or (JOLBCOOK_02625 and JOLBCOOK_02627) or (JOLBCOOK_02626 and JOLBCOOK_02627) or (JOLBCOOK_02625 and JOLBCOOK_02626 and JOLBCOOK_02627).
- Co2+ [cytosol] ⇌ Co2+ [extracellular space]. Cobalt (Co+2) transport via diffusion (extracellular to cytoplasm), encoded by JOLBCOOK_00349.
- ATP [cytosol] + Co2+ [extracellular space] + H2O [cytosol] → ADP [cytosol] + Co2+ [cytosol] + H+ [cytosol] + Phosphate [cytosol]. Cobalt transport via ABC system, encoded by JOLBCOOK_01928 or JOLBCOOK_02838.
- ATP [cytosol] + H2O [cytosol] + Molybdate [extracellular space] → ADP [cytosol] + H+ [cytosol] + Molybdate [cytosol] + Phosphate [cytosol]. Molybdate transport via ABC system (EC 3.6.3.29), encoded by JOLBCOOK_02757 or (JOLBCOOK_02757 and JOLBCOOK_03192) or (JOLBCOOK_02757 and JOLBCOOK_03243) or (JOLBCOOK_02757 and JOLBCOOK_03192 and JOLBCOOK_03243).
- ATP [cytosol] + H2O [cytosol] + Molybdate [cytosol] → ADP [cytosol] + H+ [cytosol] + Molybdate [extracellular space] + Phosphate [cytosol]. T06232b (EC 3.6.3.29), no gene assigned.
- ATP [cytosol] + H2O [cytosol] + D-Ribose [extracellular space] → ADP [cytosol] + H+ [cytosol] + Phosphate [cytosol] + D-Ribose [cytosol]. D-ribose transport via ABC system (EC 3.6.3.17), encoded by (JOLBCOOK_00558 and JOLBCOOK_00559) or (JOLBCOOK_00559 and JOLBCOOK_00606) or (JOLBCOOK_01334 and JOLBCOOK_02521) or (JOLBCOOK_02666 and JOLBCOOK_02668) or (JOLBCOOK_02667 and JOLBCOOK_02668) or (JOLBCOOK_00051 and JOLBCOOK_02486 and JOLBCOOK_02668) or (JOLBCOOK_00387 and JOLBCOOK_00559 and JOLBCOOK_00606) or (JOLBCOOK_01334 and JOLBCOOK_02523 and JOLBCOOK_02668) or (JOLBCOOK_02520 and JOLBCOOK_02668 and JOLBCOOK_03523).
- ATP [cytosol] + H2O [cytosol] + D-Ribose [cytosol] → ADP [cytosol] + H+ [cytosol] + Phosphate [cytosol] + D-Ribose [extracellular space]. D ribose transport out via ABC system, encoded by JOLBCOOK_00051 and JOLBCOOK_02486 and JOLBCOOK_02668.
Boundary reactions, extracellular space, both ways: 4-Hydroxy-benzyl alcohol; Mercury charged 2; 3-[(3aS,4S,5R,7aS)-5-hydroxy-7a-methyl-1-oxo-octahydro-1H-indene-4-carboxylate.
Boundary reactions, cytosol, both ways: Arsenite; Benzaldehyde; Indole 3 acetaldehyde.
Boundary reactions, extracellular space, leaves the system: Pimelate; Trithionate.